Cardiolipin Biosynthesis CL(20:2(11Z,14Z)/16:0/14:0/20:2(11Z,14Z)) (SMP0661150)

Organism: Rattus norvegicus
Category: Metabolite Pathway / Metabolic
Propagated by homology from SMP0220617

Summary
Cardiolipin (CL) is an important component of the inner mitochondrial membrane where it constitutes about 20% of the total lipid composition. It is essential for the optimal function of numerous enzymes that are involved in mitochondrial energy metabolism (Wikipedia). Cardiolipin biosynthesis occurs mainly in the mitochondria, but there also exists an alternative synthesis route for CDP-diacylglycerol that takes place in the endoplasmic reticulum. This second route may supplement this pathway. All membrane-localized enzymes are coloured dark green in the image. First, dihydroxyacetone phosphate (or glycerone phosphate) from glycolysis is used by the cytosolic enzyme glycerol-3-phosphate dehydrogenase [NAD(+)] to synthesize sn-glycerol 3-phosphate. Second, the mitochondrial outer membrane enzyme glycerol-3-phosphate acyltransferase esterifies an acyl-group to the sn-1 position of sn-glycerol 3-phosphate to form 1-acyl-sn-glycerol 3-phosphate (lysophosphatidic acid or LPA). Third, the enzyme 1-acyl-sn-glycerol-3-phosphate acyltransferase converts LPA into phosphatidic acid (PA or 1,2-diacyl-sn-glycerol 3-phosphate) by esterifying an acyl-group to the sn-2 position of the glycerol backbone. PA is then transferred to the inner mitochondrial membrane to continue cardiolipin synthesis. Fourth, magnesium-dependent phosphatidate cytidylyltransferase catalyzes the conversion of PA into CDP-diacylglycerol. Fifth, CDP-diacylglycerol--glycerol-3-phosphate 3-phosphatidyltransferase synthesizes phosphatidylglycerophosphate (PGP). Sixth, phosphatidylglycerophosphatase and protein-tyrosine phosphatase dephosphorylates PGP to form phosphatidylglycerol (PG). Last, cardiolipin synthase catalyzes the synthesis of cardiolipin by transferring a phosphatidyl group from a second CDP-diacylglycerol to PG. It requires a divalent metal cation cofactor.

References
PMID 15057822, PMID 22673903, PMID 15489334, PMID 15632090